Exchange and demand reactions in Solobacterium moorei DSM 22971
Subsystem of . (ModelSEED/MicrobiomeNotebooks), a genome-scale metabolic model of Solobacterium moorei DSM 22971. It holds 74 reactions.

Boundary reactions, extracellular, both ways: Fe2+; Sucrose; Thiamin; Enterobactin; Putrescine; Phosphate; D-Mannose; Zn2+; Salicin; Gly-Cys; Phosphonate; Formate; n-Butanol; H2; Dulcose; N-Acetyl-D-glucosamine; Riboflavin; fe3; H+; Cys-Gly; Mg; Hg2+; Mn2+; Ursin; Fe-enterochlin; L-Valine; D-Lactate; XAN; D-Methionine; H2S2O3; D-Fructose; Cu2+; CELB; Cl-; Acetate; Maltose; L-Methionine S-oxide; CO2; Sulfate; Ethanol; Pyruvate; L-Leucine; Na+; Acetaldehyde; H2S; BIOT; Ornithine; Succinate; TRHL; Ala-Ala; H2O; Sulfite; Pb; Uracil; K+; D-Glucose; Melibiose; Spermidine; Cd2+; NH3; D-Mannitol; GLUM; chromate; Ni2+; L-Methionine; N-Acetylmuramate; L-Ascorbate; Tetrathionate; L-Isoleucine; L-methionine R-oxide; Galactose; L-Arginine.

Boundary reactions, cytosol, leaves the system: Biomass; glycogen(n-1).